Aminobenzoate degradation in Escherichia coli (strain B / REL606)
Subsystem of Path2Models BMID000000140505, a genome-scale metabolic model of Escherichia coli (strain B / REL606). It holds 7 reactions and 11 genes.
The model assigns no subsystems; reactions are grouped by the KEGG pathway of their KEGG reaction, so a group may be only a fragment of its pathway. Arrows are two-way because the pipeline did not curate directions.

1. (S)-3-Hydroxybutanoyl-CoA hydro-lyase (MNXR1863_i), EC 4.2.1.-, 4.2.1.116, 4.2.1.17, 4.2.1.55
   H2O + crotonoyl-CoA(4-) <=> (S)-3-hydroxybutanoyl-CoA(4-)  (intracellular)
   Genes: ECB_02265 or ECB_03737

2. 4-Nitrophenyl phosphate phosphohydrolase (MNXR6332_i), EC 3.1.3.1, 3.1.3.2, 3.1.3.41
   H2O + 4-nitrophenyl phosphate <=> H(+) + 4-nitrophenolate + phosphate  (intracellular)
   Genes: ECB_00330 or ECB_00983 or ECB_03927

3. Anthranilate,NADH:oxygen oxidoreductase (1,2-hydroxylating, deaminating, decarboxylating) (MNXR6101_i), EC 1.14.12.1
   3 H(+) + NADH(2-) + anthranilate + dioxygen <=> CO(2) + NH4(+) + catechol + NAD(+)  (intracellular)
   Genes: ECB_02432 or ECB_02434

4. Anthranilate,NADPH:oxygen oxidoreductase (1,2-hydroxylating, deaminating, decarboxylating) (MNXR5836_i), EC 1.14.12.1
   3 H(+) + anthranilate + dioxygen + NADPH <=> CO(2) + NH4(+) + catechol + NADP(+)  (intracellular)
   Genes: ECB_02432 or ECB_02434

5. Benzoyl phosphate phosphohydrolase (MNXR59251_i), EC 3.6.1.7
   H2O + Benzoyl phosphate <=> 2 H(+) + benzoate + phosphate  (intracellular)
   Genes: ECB_00972

6. 3-hydroxy-5-oxohexanoyl-CoA:acetate CoA-transferase (MNXR60527_i), EC 2.8.3.-, 2.8.3.8
   acetate + 3-hydroxy-5- oxohexanoyl-CoA <=> acetyl-CoA(4-) + 3-hydroxy-5-oxohexanoate  (intracellular)
   Genes: ECB_02148 or ECB_02149

7. R05420 (MNXR59847_i), EC 3.1.1.-, 3.1.1.92
   H2O + 4-sulfomuconolactone <=> H(+) + maleylacetate + HSO(3)(-)  (intracellular)
   Genes: ECB_00427